One subsystem of Path2Models BMID000000141981, a genome-scale metabolic model of Bifidobacterium adolescentis (strain ATCC 15703 / DSM 20083 / NCTC 11814 / E194a): 45 reactions and 11 genes.
The model assigns no subsystems; reactions are grouped by the KEGG pathway of their KEGG reaction, so a group may be only a fragment of its pathway. Arrows are two-way because the pipeline did not curate directions.

1. R07763, EC 1.1.1.100
   H(+) + 3-Oxostearoyl-[acp] + NADPH ⇌ 3-Hydroxyoctadecanoyl-[acp] + NADP(+)  (intracellular)
   Genes: BAD_RS05000 or BAD_RS01360
   KEGG R07763

2. R07764, EC 4.2.1.134
   H2O + (2E)-Octadecenoyl-[acp] ⇌ 3-Hydroxyoctadecanoyl-[acp]  (intracellular)
   Genes: BAD_RS01360
   KEGG R07764

3. (3R)-3-Hydroxypalmitoyl-[acyl-carrier-protein]:NADP+ oxidoreductase, EC 1.1.1.100, 2.3.1.85, 2.3.1.86
   H(+) + 3-oxopalmitoyl-[acyl-carrier protein] + NADPH ⇌ (3R)-3-Hydroxypalmitoyl-[acyl-carrier protein] + NADP(+)  (intracellular)
   Genes: BAD_RS05000 or BAD_RS01360
   KEGG R04543

4. (3R)-3-Hydroxypalmitoyl-[acyl-carrier-protein] hydro-lyase, EC 2.3.1.85, 2.3.1.86, 4.2.1.59, 4.2.1.61
   H2O + trans-Hexadec-2-enoyl-[acp] ⇌ (3R)-3-Hydroxypalmitoyl-[acyl-carrier protein]  (intracellular)
   Genes: BAD_RS01360
   KEGG R04544

5. (3R)-3-Hydroxytetradecanoyl-[acyl-carrier-protein]:NADP+ oxidoreductase, EC 1.1.1.100, 2.3.1.85, 2.3.1.86
   H(+) + 3-Oxotetradecanoyl-[acp] + NADPH ⇌ (3R)-3-Hydroxytetradecanoyl-[acyl-carrier protein] + NADP(+)  (intracellular)
   Genes: BAD_RS05000 or BAD_RS01360
   KEGG R04566

6. (3R)-3-Hydroxypalmitoyl-[acyl-carrier-protein] hydro-lyase, EC 2.3.1.85, 2.3.1.86, 4.2.1.59, 4.2.1.61
   H2O + trans-Tetradec-2-enoyl-[acp] ⇌ (3R)-3-Hydroxytetradecanoyl-[acyl-carrier protein]  (intracellular)
   Genes: BAD_RS01360
   KEGG R04568

7. (3R)-3-Hydroxydodecanoyl-[acyl-carrier-protein]:NADP+ oxidoreductase, EC 1.1.1.100, 2.3.1.85, 2.3.1.86
   H(+) + 3-Oxododecanoyl-[acp] + NADPH ⇌ (R)-3-Hydroxydodecanoyl-[acp] + NADP(+)  (intracellular)
   Genes: BAD_RS05000 or BAD_RS01360
   KEGG R04964

8. (3R)-3-Hydroxybutanoyl-[acyl-carrier-protein] hydro-lyase, EC 2.3.1.85, 2.3.1.86, 4.2.1.58, 4.2.1.59, 4.2.1.60, 4.2.1.61
   H2O + trans-Dodec-2-enoyl-[acp] ⇌ (R)-3-Hydroxydodecanoyl-[acp]  (intracellular)
   Genes: BAD_RS01360
   KEGG R04965

9. (3R)-3-Hydroxydecanoyl-[acyl-carrier-protein]:NADP+ oxidoreductase, EC 1.1.1.100, 2.3.1.85, 2.3.1.86
   H(+) + 3-Oxodecanoyl-[acp] + NADPH ⇌ (3R)-3-Hydroxydecanoyl-[acyl-carrier protein] + NADP(+)  (intracellular)
   Genes: BAD_RS05000 or BAD_RS01360
   KEGG R04534

10. (3R)-3-Hydroxybutanoyl-[acyl-carrier-protein] hydro-lyase, EC 2.3.1.85, 2.3.1.86, 4.2.1.58, 4.2.1.59, 4.2.1.60, 4.2.1.61
   H2O + trans-Dec-2-enoyl-[acp] ⇌ (3R)-3-Hydroxydecanoyl-[acyl-carrier protein]  (intracellular)
   Genes: BAD_RS01360
   KEGG R04535

11. (3R)-3-Hydroxyoctanoyl-[acyl-carrier-protein]:NADP+ oxidoreductase, EC 1.1.1.100, 2.3.1.85, 2.3.1.86
   H(+) + 3-Oxooctanoyl-[acp] + NADPH ⇌ (3R)-3-Hydroxyoctanoyl-[acyl-carrier protein] + NADP(+)  (intracellular)
   Genes: BAD_RS05000 or BAD_RS01360
   KEGG R04536

12. (3R)-3-Hydroxybutanoyl-[acyl-carrier-protein] hydro-lyase, EC 2.3.1.85, 2.3.1.86, 4.2.1.58, 4.2.1.59, 4.2.1.61
   H2O + trans-Oct-2-enoyl-[acp] ⇌ (3R)-3-Hydroxyoctanoyl-[acyl-carrier protein]  (intracellular)
   Genes: BAD_RS01360
   KEGG R04537

13. (3R)-3-Hydroxyhexanoyl-[acyl-carrier-protein]:NADP+ oxidoreductase, EC 1.1.1.100, 2.3.1.85, 2.3.1.86
   H(+) + 3-Oxohexanoyl-[acp] + NADPH ⇌ (R)-3-Hydroxyhexanoyl-[acp] + NADP(+)  (intracellular)
   Genes: BAD_RS05000 or BAD_RS01360
   KEGG R04953

14. (3R)-3-Hydroxybutanoyl-[acyl-carrier-protein] hydro-lyase, EC 2.3.1.85, 2.3.1.86, 4.2.1.58, 4.2.1.59
   H2O + trans-Hex-2-enoyl-[acp] ⇌ (R)-3-Hydroxyhexanoyl-[acp]  (intracellular)
   Genes: BAD_RS01360
   KEGG R04954

15. (3R)-3-Hydroxybutanoyl-[acyl-carrier protein]:NADP+ oxidoreductase, EC 1.1.1.100, 2.3.1.85, 2.3.1.86
   H(+) + acetoacetyl-[acyl-carrier protein] + NADPH ⇌ NADP(+) + (3R)-3-Hydroxybutanoyl-[acyl-carrier protein]  (intracellular)
   Genes: BAD_RS05000 or BAD_RS01360
   KEGG R04533

16. (3R)-3-Hydroxybutanoyl-[acyl-carrier-protein] hydro-lyase, EC 4.2.1.58, 4.2.1.59
   H2O + But-2-enoyl-[acyl-carrier protein] ⇌ (3R)-3-Hydroxybutanoyl-[acyl-carrier protein]  (intracellular)
   Genes: BAD_RS01360
   KEGG R04428

17. Hexadecanoyl-[acyl-carrier protein:malonyl-CoA C-acyltransferase(decarboxylating, oxoacyl- and enoyl-reducing and thioester-hydrolysing), EC 1.3.1.10, 2.3.1.85
   H(+) + trans-Hexadec-2-enoyl-[acp] + NADPH ⇌ NADP(+) + palmitoyl-[acyl-carrier protein]  (intracellular)
   Genes: BAD_RS01360
   KEGG R04970

18. Hexadecanoyl-[acyl-carrier protein]:malonyl-CoA C-acyltransferase(decarboxylating, oxoacyl- and enoyl-reducing), EC 1.3.1.9, 2.3.1.86
   H(+) + NADH(2-) + trans-Hexadec-2-enoyl-[acp] ⇌ NAD(+) + palmitoyl-[acyl-carrier protein]  (intracellular)
   Genes: BAD_RS01360
   KEGG R04969

19. R07762, EC 2.3.1.179, 2.3.1.199, 2.3.1.41
   CO(2) + 3-Oxostearoyl-[acp] + holo-[acyl-carrier protein] ⇌ carboxyacetyl-[acyl-carrier protein] + palmitoyl-[acyl-carrier protein]  (intracellular)
   Genes: BAD_RS01360
   KEGG R07762

20. Oleoyl-[acyl-carrier protein] hydrolase, EC 2.3.1.85, 3.1.2.14
   H2O + palmitoyl-[acyl-carrier protein] ⇌ H(+) + palmitate + holo-[acyl-carrier protein]  (intracellular)
   Genes: BAD_RS01360
   KEGG R01706

21. acetyl-CoA:[acyl-carrier-protein] S-acetyltransferase, EC 2.3.1.179, 2.3.1.180, 2.3.1.38, 2.3.1.41, 2.3.1.85, 2.3.1.86
   CoA + acetyl-[acyl-carrier protein] ⇌ acetyl-CoA(4-) + holo-[acyl-carrier protein]  (intracellular)
   Genes: BAD_RS01360
   KEGG R01624

22. Acyl-[acyl-carrier-protein]:malonyl-[acyl-carrier-protein] C-acyltransferase (decarboxylating), EC 2.3.1.179, 2.3.1.180, 2.3.1.41, 2.3.1.85, 2.3.1.86
   acetyl-[acyl-carrier protein] + carboxyacetyl-[acyl-carrier protein] ⇌ acetoacetyl-[acyl-carrier protein] + CO(2) + holo-[acyl-carrier protein]  (intracellular)
   Genes: BAD_RS01360
   KEGG R04355

23. butyryl-[acyl-carrier protein]:malonyl-[acyl-carrier-protein] C-acyltransferase (decarboxylating), EC 2.3.1.179, 2.3.1.180, 2.3.1.41, 2.3.1.85, 2.3.1.86
   CO(2) + 3-Oxohexanoyl-[acp] + holo-[acyl-carrier protein] ⇌ carboxyacetyl-[acyl-carrier protein] + Butyryl-[acp]  (intracellular)
   Genes: BAD_RS01360
   KEGG R04952

24. Butyryl-[acyl-carrier protein]:malonyl-CoA C-acyltransferase(decarboxylating, oxoacyl- and enoyl-reducing), EC 1.3.1.9, 2.3.1.86
   H(+) + NADH(2-) + But-2-enoyl-[acyl-carrier protein] ⇌ Butyryl-[acp] + NAD(+)  (intracellular)
   Genes: BAD_RS01360
   KEGG R04429

25. Butyryl-[acyl-carrier protein]:malonyl-CoA C-acyltransferase(decarboxylating, oxoacyl- and enoyl-reducing and thioester-hydrolysing), EC 1.3.1.10
   H(+) + But-2-enoyl-[acyl-carrier protein] + NADPH ⇌ Butyryl-[acp] + NADP(+)  (intracellular)
   Genes: BAD_RS01360
   KEGG R04430

26. Tetradecanoyl-[acyl-carrier protein]:malonyl-CoA C-acyltransferase(decarboxylating, oxoacyl- and enoyl-reducing and thioester-hydrolysing), EC 1.3.1.10, 2.3.1.85
   H(+) + trans-Tetradec-2-enoyl-[acp] + NADPH ⇌ NADP(+) + myristoyl-[acyl-carrier protein]  (intracellular)
   Genes: BAD_RS01360
   KEGG R04967

27. Tetradecanoyl-[acyl-carrier protein]:malonyl-[acyl-carrier-protein] C-acyltransferase (decarboxylating), EC 2.3.1.179, 2.3.1.180, 2.3.1.41, 2.3.1.85, 2.3.1.86
   CO(2) + 3-oxopalmitoyl-[acyl-carrier protein] + holo-[acyl-carrier protein] ⇌ carboxyacetyl-[acyl-carrier protein] + myristoyl-[acyl-carrier protein]  (intracellular)
   Genes: BAD_RS01360
   KEGG R04968

28. hexanoyl-[acyl-carrier protein]:malonyl-[acyl-carrier-protein] C-acyltransferase (decarboxylating), EC 2.3.1.179, 2.3.1.180, 2.3.1.41, 2.3.1.85, 2.3.1.86
   CO(2) + 3-Oxooctanoyl-[acp] + holo-[acyl-carrier protein] ⇌ carboxyacetyl-[acyl-carrier protein] + Hexanoyl-[acp]  (intracellular)
   Genes: BAD_RS01360
   KEGG R04957

29. Hexanoyl-[acyl-carrier protein]:malonyl-CoA C-acyltransferase(decarboxylating, oxoacyl- and enoyl-reducing), EC 1.3.1.9, 2.3.1.86
   H(+) + NADH(2-) + trans-Hex-2-enoyl-[acp] ⇌ Hexanoyl-[acp] + NAD(+)  (intracellular)
   Genes: BAD_RS01360
   KEGG R04955

30. Hexanoyl-[acyl-carrier protein]:oxoacyl- and enoyl-reducing and thioester-hydrolysing), EC 1.3.1.10, 2.3.1.85
   H(+) + trans-Hex-2-enoyl-[acp] + NADPH ⇌ Hexanoyl-[acp] + NADP(+)  (intracellular)
   Genes: BAD_RS01360
   KEGG R04956

31. Dodecanoyl-[acyl-carrier protein]: malonyl-CoA C-acyltransferase(decarboxylating, oxoacyl- and enoyl-reducing and thioester-hydrolysing), EC 1.3.1.10, 2.3.1.85
   H(+) + trans-Dodec-2-enoyl-[acp] + NADPH ⇌ NADP(+) + a dodecanoyl-[acp]  (intracellular)
   Genes: BAD_RS01360
   KEGG R04725

32. dodecanoyl-[acyl-carrier-protein]:malonyl-[acyl-carrier-protein] C-acyltransferase (decarboxylating), EC 2.3.1.179, 2.3.1.180, 2.3.1.41, 2.3.1.85, 2.3.1.86
   CO(2) + 3-Oxotetradecanoyl-[acp] + holo-[acyl-carrier protein] ⇌ carboxyacetyl-[acyl-carrier protein] + a dodecanoyl-[acp]  (intracellular)
   Genes: BAD_RS01360
   KEGG R04726

33. Dodecanoyl-[acyl-carrier protein]:malonyl-CoA C-acyltransferase(decarboxylating, oxoacyl- and enoyl-reducing), EC 1.3.1.9, 2.3.1.86
   H(+) + NADH(2-) + trans-Dodec-2-enoyl-[acp] ⇌ a dodecanoyl-[acp] + NAD(+)  (intracellular)
   Genes: BAD_RS01360
   KEGG R04724

34. Dodecanoyl-[acyl-carrier-protein] hydrolase, EC 3.1.2.14, 3.1.2.21
   H2O + a dodecanoyl-[acp] ⇌ H(+) + laurate + holo-[acyl-carrier protein]  (intracellular)
   KEGG R04014

35. Octanoyl-[acyl-carrier protein]:malonyl-[acyl-carrier-protein] C-acyltransferase (decarboxylating), EC 2.3.1.179, 2.3.1.180, 2.3.1.41, 2.3.1.85, 2.3.1.86
   CO(2) + 3-Oxodecanoyl-[acp] + holo-[acyl-carrier protein] ⇌ carboxyacetyl-[acyl-carrier protein] + octanoyl-[acyl-carrier protein]  (intracellular)
   Genes: BAD_RS01360
   KEGG R04960

36. Decanoyl-[acyl-carrier protein]:malonyl-[acyl-carrier-protein] C-acyltransferase (decarboxylating), EC 2.3.1.179, 2.3.1.180, 2.3.1.41, 2.3.1.85, 2.3.1.86
   CO(2) + 3-Oxododecanoyl-[acp] + holo-[acyl-carrier protein] ⇌ decanoyl-[acyl-carrier protein] + carboxyacetyl-[acyl-carrier protein]  (intracellular)
   Genes: BAD_RS01360
   KEGG R04963

37. Decanoyl-[acyl-carrier protein]:malonyl-CoA C-acyltransferase(decarboxylating, oxoacyl- and enoyl-reducing), EC 1.3.1.9, 2.3.1.86
   H(+) + NADH(2-) + trans-Dec-2-enoyl-[acp] ⇌ decanoyl-[acyl-carrier protein] + NAD(+)  (intracellular)
   Genes: BAD_RS01360
   KEGG R04961

38. Decanoyl-[acyl-carrier protein]:malonyl-CoA C-acyltransferase(decarboxylating, oxoacyl- and enoyl-reducing and thioester-hydrolysing), EC 1.3.1.10, 2.3.1.85
   H(+) + trans-Dec-2-enoyl-[acp] + NADPH ⇌ decanoyl-[acyl-carrier protein] + NADP(+)  (intracellular)
   Genes: BAD_RS01360
   KEGG R04962

39. Octanoyl-[acyl-carrier protein]:malonyl-CoA C-acyltransferase(decarboxylating, oxoacyl- and enoyl-reducing and thioester-hydrolysing), EC 1.3.1.10, 2.3.1.85
   H(+) + trans-Oct-2-enoyl-[acp] + NADPH ⇌ NADP(+) + octanoyl-[acyl-carrier protein]  (intracellular)
   Genes: BAD_RS01360
   KEGG R04959

40. Octanoyl-[acyl-carrier protein]:malonyl-CoA C-acyltransferase(decarboxylating, oxoacyl- and enoyl-reducing), EC 1.3.1.9, 2.3.1.86
   H(+) + NADH(2-) + trans-Oct-2-enoyl-[acp] ⇌ NAD(+) + octanoyl-[acyl-carrier protein]  (intracellular)
   Genes: BAD_RS01360
   KEGG R04958

41. Tetradecanoyl-[acyl-carrier protein]:malonyl-CoA C-acyltransferase(decarboxylating, oxoacyl- and enoyl-reducing), EC 1.3.1.9, 2.3.1.86
   H(+) + NADH(2-) + trans-Tetradec-2-enoyl-[acp] ⇌ myristoyl-[acyl-carrier protein] + NAD(+)  (intracellular)
   Genes: BAD_RS01360
   KEGG R04966

42. R07765, EC 1.3.1.93
   H(+) + NADH(2-) + (2E)-Octadecenoyl-[acp] ⇌ Octadecanoyl-[acyl-carrier protein] + NAD(+)  (intracellular)
   Genes: BAD_RS01360
   KEGG R07765

43. R08163, EC 3.1.2.14
   stearate + holo-[acyl-carrier protein] ⇌ Octadecanoyl-[acyl-carrier protein] + H2O  (intracellular)
   Genes: BAD_RS01360
   KEGG R08163

44. Acetyl-CoA:carbon-dioxide ligase (ADP-forming), EC 6.4.1.2
   H(+) + malonyl-CoA(5-) + ADP + phosphate ⇌ acetyl-CoA(4-) + ATP + bicarbonate  (intracellular)
   Genes: BAD_RS01350
   KEGG R00742

45. Palmitate:CoA ligase (AMP-forming), EC 6.2.1.12, 6.2.1.3
   diphosphate(3-) + AMP + palmitoyl-CoA ⇌ palmitate + CoA + ATP  (intracellular)
   Genes: BAD_RS03860 or BAD_RS04130 or BAD_RS04155 or BAD_RS07435 or MetaCyc_GHPT_760_MONOMER or MetaCyc_GHPT_812_MONOMER or MetaCyc_GHPT_817_MONOMER or MetaCyc_GHPT_1465_MONOMER
   KEGG R01280

Subsystem: Fatty acid biosynthesis